Prokaryote_Universal (emmamglass/reconstructor): L-arginine degradation (Stickland reaction)
Organism: an organism or community that the file does not name
5 reactions.
The model file names no subsystems; reactions are grouped by the subsystem or pathway that their identifiers have in BiGG, VMH, KEGG or MetaCyc, so a group may be only a fragment of its pathway.

1. 2,4-Diaminopentanoic Acid C4 Dehydrogenase, EC 1.4.1.12
   H2O + 2,4-Diaminopentanoate + NAD(P)+ <-> NH3 + H+ + (2R)-2-amino-4-ketopentanoate + NADH-P-OR-NOP  (cytosol)

2. AKPTHIOL-RXN, EC 2.3.1.263
   CoA + (2R)-2-amino-4-ketopentanoate <-> Acetyl-CoA + D-Alanine  (cytosol)

3. 2,4-Diaminopentanoic Acid C4 Dehydrogenase, EC 1.4.1.12
   H2O + NADP + 2,4-Diaminopentanoate <-> NADPH + NH3 + H+ + (2R)-2-amino-4-ketopentanoate  (cytosol)

4. 2,4-Diaminopentanoic Acid C4 Dehydrogenase, EC 1.4.1.12, 1.4.1.26
   H2O + NAD + 2,4-Diaminopentanoate <-> NADH + NH3 + H+ + (2R)-2-amino-4-ketopentanoate  (cytosol)

5. rxn46383_c, EC 1.21.4.1
   5-Aminopentanoate + Oxidized-PrdC-Proteins <-> D-Proline + Reduced-PrdC-Proteins  (cytosol)